Phenylalanine, tyrosine and tryptophan biosynthesis in Heliobacterium modesticaldum (strain ATCC 51547 / Ice1)
Subsystem of Path2Models BMID000000140394, a genome-scale metabolic model of Heliobacterium modesticaldum (strain ATCC 51547 / Ice1). It holds 30 reactions and 46 genes.
The model assigns no subsystems; reactions are grouped by the KEGG pathway of their KEGG reaction, so a group may be only a fragment of its pathway. Arrows are two-way because the pipeline did not curate directions.

reaction | equation | compartment | EC | gene rule | PMID
L-tyrosine:2-oxoglutarate aminotransferase | 2-oxoglutarate + L-tyrosine zwitterion ⇌ 3-(4-hydroxyphenyl)pyruvate + L-glutamate | intracellular | 2.6.1.1, 2.6.1.5, 2.6.1.57, 2.6.1.9 | HM1_1327 or HM1_1642 or HM1_3049 | -
Prephenate:NAD+ oxidoreductase(decarboxylating) | prephenate + NAD(+) ⇌ NADH(2-) + CO(2) + 3-(4-hydroxyphenyl)pyruvate | intracellular | 1.3.1.12, 1.3.1.43, 1.3.1.52 | HM1_1926 or MetaCyc_GI46_1917_MONOMER | -
Prephenate:NADP+ oxidoreductase(decarboxylating) | CO(2) + 3-(4-hydroxyphenyl)pyruvate + NADPH ⇌ NADP(+) + prephenate | intracellular | 1.3.1.13, 1.3.1.43 | HM1_1926 or MetaCyc_GI46_1917_MONOMER | -
Shikimate:NADP+ 3-oxidoreductase | H(+) + NADPH + 3-Dehydroshikimate ⇌ NADP(+) + shikimate | intracellular | 1.1.1.25, 1.1.1.282 | HM1_0245 or MetaCyc_GI46_538_MONOMER | -
ATP:shikimate 3-phosphotransferase | H(+) + 3-phosphoshikimate + ADP ⇌ ATP + shikimate | intracellular | 2.7.1.71 | HM1_0247 or MetaCyc_GI46_536_MONOMER | -
Shikimate:pyrroloquinoline-quinone 3-oxidoreductase | 3-Dehydroshikimate + pyrroloquinoline quinol(3-) ⇌ pyrroloquinoline quinone + shikimate | intracellular | 1.1.5.8, 1.1.99.25 | HM1_0245 | -
shikimate:NAD+ 3-oxidoreductase | H(+) + NADH(2-) + 3-Dehydroshikimate ⇌ shikimate + NAD(+) | intracellular | 1.1.1.-, 1.1.1.25, 1.1.1.282 | HM1_0245 | -
L-phenylalanine:NAD+ oxidoreductase (deaminating) | H2O + NAD(+) + L-phenylalanine ⇌ H(+) + NADH(2-) + NH4(+) + keto-phenylpyruvate | intracellular | 1.4.1.20, 1.4.1.9 | HM1_1327 or HM1_1642 or HM1_3049 | -
chorismate pyruvate-lyase (amino-accepting; anthranilate-forming) | H(+) + anthranilate + H2O + pyruvate ⇌ NH4(+) + chorismate(2-) | intracellular | 4.1.3.27 | HM1_1916 or HM1_1917 | -
5-O-(1-Carboxyvinyl)-3-phosphoshikimate phosphate-lyase (chorismate-forming) | chorismate(2-) + phosphate ⇌ 5-O-(1-carboxylatovinyl)-3-phosphonatoshikimate | intracellular | 4.2.3.5 | HM1_0246 or MetaCyc_GI46_537_MONOMER | -
Phosphoenolpyruvate:3-phosphoshikimate 5-O-(1-carboxyvinyl)-transferase | 3-phosphoshikimate + phosphoenolpyruvate ⇌ 5-O-(1-carboxylatovinyl)-3-phosphonatoshikimate + phosphate | intracellular | 2.5.1.19 | HM1_1927 or MetaCyc_GI46_1919_MONOMER | -
Chorismate pyruvate-lyase (amino-accepting) | H(+) + anthranilate + pyruvate + L-glutamate ⇌ chorismate(2-) + L-glutamine zwitterion | intracellular | 4.1.3.27 | HM1_1916 or HM1_1917 or MetaCyc_GI46_1908_MONOMER | -
Chorismate pyruvatemutase | chorismate(2-) ⇌ prephenate | intracellular | 5.4.99.5 | HM1_1904 or HM1_1935 or MetaCyc_GI46_1896_MONOMER or MetaCyc_GI46_1916_MONOMER | -
prephenate hydro-lyase (decarboxylating; phenylpyruvate-forming) | H(+) + prephenate ⇌ CO(2) + H2O + keto-phenylpyruvate | intracellular | 1.3.1.12, 4.2.1.51, 4.2.1.91 | HM1_1924 or MetaCyc_GI46_1916_MONOMER | -
1-(2-Carboxyphenylamino)-1-deoxy-D-ribulose-5-phosphate carboxy-lyase(cyclizing) | H(+) + 1-(2-carboxylatophenylamino)-1-deoxy-D-ribulose 5-phosphate(3-) ⇌ CO(2) + H2O + (1S,2R)-1-C-(indol-3-yl)glycerol 3-phosphate(2-) | intracellular | 4.1.1.48 | HM1_1919 or MetaCyc_GI46_1911_MONOMER | -
L-serine hydro-lyase [adding 1-C-(indol-3-yl)glycerol 3-phosphate; L-tryptophan and glyceraldehyde-3-phosphate-forming] | H2O + D-glyceraldehyde 3-phosphate + L-tryptophan zwitterion ⇌ L-serine + (1S,2R)-1-C-(indol-3-yl)glycerol 3-phosphate(2-) | intracellular | 4.2.1.20 | HM1_1921 or HM1_1922 or HM1_3061 or MetaCyc_GI46_1913_MONOMER or MetaCyc_GI46_3074_MONOMER | -
(1S,2R)-1-C-(indol-3-yl)glycerol 3-phosphate D-glyceraldehyde-3-phosphate-lyase | indole + D-glyceraldehyde 3-phosphate ⇌ (1S,2R)-1-C-(indol-3-yl)glycerol 3-phosphate(2-) | intracellular | 4.1.2.8, 4.2.1.20 | HM1_1922 or MetaCyc_GI46_1913_MONOMER or MetaCyc_GI46_1914_MONOMER or MetaCyc_GI46_3074_MONOMER | -
L-serine hydro-lyase (adding indole; L-tryptophan-forming) | H2O + L-tryptophan zwitterion ⇌ indole + L-serine | intracellular | 4.2.1.122, 4.2.1.20 | HM1_1921 or HM1_3061 or HM1_1922 or MetaCyc_GI46_1913_MONOMER or MetaCyc_GI46_3074_MONOMER | -
L-arogenate hydro-lyase (decarboxylating; L-phenylalanine-forming) | H(+) + L-arogenate(1-) ⇌ CO(2) + H2O + L-phenylalanine | intracellular | 4.2.1.51, 4.2.1.91 | HM1_1924 | -
L-Phenylalanine:2-oxoglutarate aminotransferase | 2-oxoglutarate + L-phenylalanine ⇌ keto-phenylpyruvate + L-glutamate | intracellular | 2.6.1.1, 2.6.1.24, 2.6.1.42, 2.6.1.5, 2.6.1.57, 2.6.1.58, 2.6.1.60, 2.6.1.7, 2.6.1.9 | HM1_3049 or HM1_1327 or HM1_1642 or MetaCyc_GI46_644_MONOMER or MetaCyc_GI46_1634_MONOMER or MetaCyc_GI46_2400_MONOMER | -
L-Phenylalanine:oxygen oxidoreductase (deaminating) | H2O + dioxygen + L-phenylalanine ⇌ NH4(+) + keto-phenylpyruvate + hydrogen peroxide | intracellular | 1.4.3.2 | HM1_1327 or HM1_1642 or HM1_3049 | -
L-Tyrosine:oxygen oxidoreductase (deaminating) | H(+) + H2O + dioxygen + L-tyrosine zwitterion ⇌ H(+) + NH4(+) + 3-(4-hydroxyphenyl)pyruvate + hydrogen peroxide | intracellular | 1.4.3.2 | HM1_1327 or HM1_1642 or HM1_3049 | -
L-tyrosine:pyruvate aminotransferase | pyruvate + L-tyrosine zwitterion ⇌ 3-(4-hydroxyphenyl)pyruvate + L-alanine zwitterion | intracellular | 2.6.1.58 | HM1_1327 or HM1_1642 or HM1_3049 | -
L-phenylalanine:pyruvate aminotransferase | pyruvate + L-phenylalanine ⇌ keto-phenylpyruvate + L-alanine zwitterion | intracellular | 2.6.1.58 | HM1_1327 or HM1_1642 or HM1_3049 | -
Phosphoenolpyruvate:D-erythrose-4-phosphate C-(1-carboxyvinyl)transferase (phosphate hydrolysing, 2-carboxy-2-oxoethyl-forming) | H2O + D-erythrose 4-phosphate(2-) + phosphoenolpyruvate ⇌ 7-phospho-2-dehydro-3-deoxy-D-arabino-heptonate + phosphate | intracellular | 2.5.1.54, 4.1.2.15 | HM1_1923 or HM1_1989 or MetaCyc_GI46_1915_MONOMER or MetaCyc_GI46_1981_MONOMER | -
2-Dehydro-3-deoxy-D-arabino-heptonate 7-phosphate phosphate-lyase (cyclyzing) | (-)-3-dehydroquinate + phosphate ⇌ 7-phospho-2-dehydro-3-deoxy-D-arabino-heptonate | intracellular | 4.2.3.4, 4.6.1.3 | HM1_0248 or MetaCyc_GI46_535_MONOMER or MetaCyc_GI46_1780_MONOMER | -
N-(5-Phospho-D-ribosyl)anthranilate:pyrophosphate phosphoribosyl-transferase | anthranilate + 5-phosphoribosyl diphosphate ⇌ diphosphate(3-) + N-(5-phosphonato-beta-D-ribosyl)anthranilate | intracellular | 2.4.2.18 | HM1_1918 or MetaCyc_GI46_1909_MONOMER or MetaCyc_GI46_1910_MONOMER | -
N-(5-Phospho-beta-D-ribosyl)anthranilate ketol-isomerase | N-(5-phosphonato-beta-D-ribosyl)anthranilate ⇌ 1-(2-carboxylatophenylamino)-1-deoxy-D-ribulose 5-phosphate(3-) | intracellular | 5.3.1.24 | HM1_1920 or MetaCyc_GI46_1912_MONOMER | -
3-Dehydroquinate hydro-lyase | H2O + 3-Dehydroshikimate ⇌ (-)-3-dehydroquinate | intracellular | 4.2.1.10 | MetaCyc_GI46_513_MONOMER | -
2-oxopropanal:D-fructose 1,6-bisphosphate glycerone-phosphotransferase | methylglyoxal + D-fructofuranose 1,6-bisphosphate(4-) ⇌ 1-deoxy-D-threo-hexo-2,5-diulose 6-phosphate + D-glyceraldehyde 3-phosphate | intracellular | 2.2.1.11 | MetaCyc_GI46_893_MONOMER | -

Genes: HM1_1921, HM1_1922, HM1_3061, MetaCyc_GI46_1913_MONOMER, MetaCyc_GI46_3074_MONOMER, HM1_1327, HM1_1642, HM1_3049, MetaCyc_GI46_644_MONOMER, MetaCyc_GI46_1634_MONOMER, MetaCyc_GI46_2400_MONOMER, HM1_1923, HM1_1989, MetaCyc_GI46_1915_MONOMER, MetaCyc_GI46_1981_MONOMER, HM1_0246, MetaCyc_GI46_537_MONOMER, MetaCyc_GI46_1914_MONOMER, HM1_1919, MetaCyc_GI46_1911_MONOMER, HM1_1920, MetaCyc_GI46_1912_MONOMER, HM1_1918, MetaCyc_GI46_1909_MONOMER, MetaCyc_GI46_1910_MONOMER, HM1_1916, HM1_1917, MetaCyc_GI46_1908_MONOMER, HM1_1904, HM1_1935, MetaCyc_GI46_1896_MONOMER, MetaCyc_GI46_1916_MONOMER, HM1_1924, HM1_1926, MetaCyc_GI46_1917_MONOMER, HM1_1927, MetaCyc_GI46_1919_MONOMER, HM1_0247, MetaCyc_GI46_536_MONOMER, HM1_0245, MetaCyc_GI46_538_MONOMER, HM1_0248, MetaCyc_GI46_535_MONOMER, MetaCyc_GI46_1780_MONOMER, MetaCyc_GI46_513_MONOMER, MetaCyc_GI46_893_MONOMER